Methanosarcina_barkeri_str._fusaro_SEED_model (yw595/SEED): Nitrogen metabolism
Organism: Methanosarcina barkeri str. Fusaro
3 reactions and 2 genes.
The model file names no subsystems; reactions are grouped by the subsystem or pathway that their identifiers have in BiGG, VMH, KEGG or MetaCyc, so a group may be only a fragment of its pathway.

1. Carbonic acid hydro-lyase, EC 4.2.1.1
   H+ + H2CO3 <-> H2O + CO2  (cytosol)
   Genes: MBd2582

2. ammonium-hydroxide:NADP+ oxidoreductase, EC 1.7.1.4
   3 NADH + 5 H+ + Nitrite -> 2 H2O + 3 NAD + NH3  (cytosol)
   Genes: MBd4098orMBd3662

3. ammonium-hydroxide:NAD(P)+ oxidoreductase, EC 1.7.1.4
   3 NADPH + 5 H+ + Nitrite -> 2 H2O + 3 NADP + NH3  (cytosol)
   Genes: MBd4098orMBd3662